Citrate cycle (TCA cycle) in Saccharomyces cerevisiae S288C
Subsystem of Model Exported from COBRA Toolbox (hongzhonglu/yeast_GEM_multi_omics_analysis), a genome-scale metabolic model of Saccharomyces cerevisiae S288C. It holds 16 reactions and 22 genes.

reaction | equation | compartment | EC | gene rule | PMID
r_0303: citrate to cis-aconitate(3-), cytoplasmic | citrate <-> cis-aconitate + H2O | cytoplasm | - | ACO1 | -
r_2305: cis-aconitate(3-) to isocitrate | cis-aconitate + H2O <-> isocitrate | cytoplasm | - | ACO1 | -
r_0452: fumarase, cytoplasmic | fumarate + H2O <-> (S)-malate | cytoplasm | - | FUM1 | -
r_0714: malate dehydrogenase, cytoplasmic | (S)-malate + NAD <-> H+ + NADH + oxaloacetate | cytoplasm | - | MDH2 | -
r_0715: malate dehydrogenase, peroxisomal | (S)-malate + NAD <-> H+ + NADH + oxaloacetate | cytoplasm | - | MDH3 | -
r_0280: cis-aconitate(3-) to isocitrate | cis-aconitate + H2O <-> isocitrate | cytoplasm | - | ACO1 | -
r_0658: isocitrate dehydrogenase (NAD+) | isocitrate + NAD -> 2-oxoglutarate + CO2 + NADH | cytoplasm | - | IDH1 and IDH2 | -
r_0832: oxoglutarate dehydrogenase (lipoamide) | 2-oxoglutarate + H+ + lipoamide -> CO2 + S(8)-succinyldihydrolipoamide | cytoplasm | - | (KGD2 and LPD1 and KGD1 and KGD4) or (KGD2 and LPD1 and KGD1) | -
r_0831: oxoglutarate dehydrogenase (dihydrolipoamide S-succinyltransferase) | CoA + S(8)-succinyldihydrolipoamide -> dihydrolipoamide + succinyl-CoA | cytoplasm | - | (KGD2 and LPD1 and KGD1 and KGD4) or (KGD2 and LPD1 and KGD1) | -
r_1022: succinate-CoA ligase (ADP-forming) | ADP + phosphate + succinyl-CoA -> ATP + CoA + succinate | cytoplasm | - | LSC2 and LSC1 | -
r_1021: succinate dehydrogenase (ubiquinone-6) | succinate + ubiquinone-6 <-> fumarate + ubiquinol-6 | cytoplasm | - | (SDH4 and SDH9 and SDH3 and SDH2) or (SDH4 and SDH3 and SDH1 and SDH2) or (SHH4 and SDH9 and SDH3 and SDH2) | -
r_0451: fumarase | fumarate + H2O <-> (S)-malate | cytoplasm | - | FUM1 | -
r_0713: malate dehydrogenase | (S)-malate + NAD <-> H+ + NADH + oxaloacetate | cytoplasm | - | MDH1 | -
r_0300: citrate synthase | acetyl-CoA + H2O + oxaloacetate -> citrate + CoA + H+ | cytoplasm | - | CIT1 or CIT3 | -
r_0302: citrate to cis-aconitate(3-) | citrate <-> cis-aconitate + H2O | cytoplasm | - | ACO1 | -
r_2131: isocitrate dehydrogenase | isocitrate + NADP(+) -> 2-oxoglutarate + CO2 + NADPH | cytoplasm | - | IDP1 | -

Genes: ACO1, CIT1, CIT3, FUM1, IDH1, IDH2, MDH1, MDH2, MDH3, KGD2, LPD1, KGD1, KGD4, SDH4, SDH9, SDH3, SDH2, SDH1, SHH4, LSC2, LSC1, IDP1